Biosynthesis of siderophore group nonribosomal peptides - Shigella boydii Sb227 (serotype 4)
KEGG pathway sbo01053
Organism: Shigella boydii Sb227 (serotype 4) (Prokaryotes > Bacteria > Enterobacteria > Shigella)
Projected from a reference pathway through KEGG orthologs, so not all of it need apply to this organism.
Class: Metabolism > Metabolism of terpenoids and polyketides

Reactions
- Chorismate <=> Isochorismate (R01717, EC 5.4.4.2). Catalysed by isochorismate synthase: entC (SBO_0454); menaquinone-specific isochorismate synthase: menF (SBO_2302).
- Isochorismate => (2S,3S)-2,3-Dihydro-2,3-dihydroxybenzoate. Isochorismate + H2O <=> (2S,3S)-2,3-Dihydro-2,3-dihydroxybenzoate + Pyruvate (R03037, EC 3.3.2.1). Catalysed by bifunctional isochorismate lyase / aryl carrier protein: entB (SBO_0456).
- (2S,3S)-2,3-Dihydro-2,3-dihydroxybenzoate => 2,3-Dihydroxybenzoate. (2S,3S)-2,3-Dihydro-2,3-dihydroxybenzoate + NAD+ <=> 2,3-Dihydroxybenzoate + NADH + H+ (R01505, EC 1.3.1.28). Catalysed by 2,3-dihydro-2,3-dihydroxybenzoate dehydrogenase: entA (SBO_0457).
- 2,3-Dihydroxybenzoate => Enterochelin. 6 ATP + 3 2,3-Dihydroxybenzoate + 3 L-Serine <=> Enterochelin + 6 AMP + 6 Diphosphate (R07644, EC 6.3.2.14). Catalysed by bifunctional isochorismate lyase / aryl carrier protein: entB; enterobactin synthetase component D / holo-[acyl-carrier protein] synthase: entD (SBO_0443); 2,3-dihydroxybenzoate---[aryl-carrier protein] ligase: entE (SBO_0455); L-serine---[L-seryl-carrier protein] ligase: entF (SBO_0447).

Other genes on the map
- ybdB (SBO_0458): conserved hypothetical protein [K24147]
